A KEGG organism pathway
Organism: Bacillus subtilis subsp. natto BEST195 (Prokaryotes > Bacteria > Bacilli > Bacillus)
Genes are placed on KEGG's reference pathway by orthology. The organism may not use every step.

Genes
  rpoB (BSNT_06397): DNA-directed RNA polymerase subunit beta [K03043; EC 2.7.7.6]
  rpoC (BSNT_06398): DNA-directed RNA polymerase subunit beta' [K03046; EC 2.7.7.6]
  rpoA (BSNT_06428): DNA-directed RNA polymerase subunit alpha [K03040; EC 2.7.7.6]
  rpoZ (BSNT_08081): DNA-directed RNA polymerase subunit omega [K03060; EC 2.7.7.6]
  BSNT_10373: hypothetical protein [K03048]

Name of this pathway: RNA polymerase - Bacillus subtilis subsp. natto BEST195
KEGG pathway bso03020
Class: Genetic Information Processing > Transcription
